One subsystem of 1316254.3 (emmamglass/Bacterial_Pathogens_GENRE_Database), a genome-scale metabolic model of Veillonella parvula HSIVP1: 9 reactions and 12 genes.
The model file names no subsystems; reactions are grouped by the subsystem or pathway that their identifiers have in BiGG, VMH, KEGG or MetaCyc, so a group may be only a fragment of its pathway.
Gene identifiers with a prefix, such as vpr:Vpar_0454, appear to be sequence matches in KEGG and can belong to other species.

- Toxopyrimidine => AIR in the cytosol. rxn02485, encoded by vpr:Vpar_0454.
- 4-Methyl-5--2-hydroxyethyl-thiazole + ATP <=> ADP + H+ + 4-Methyl-5--2-phosphoethyl-thiazole in the cytosol. Hydroxyethylthiazole Kinase (EC 2.7.1.50), encoded by vpr:Vpar_0315.
- 4-Methyl-5--2-phosphoethyl-thiazole + 4-Amino-2-methyl-5-diphosphomethylpyrimidine + H+ <=> Thiamine phosphate + PPi in the cytosol. Tmp-Ppase (EC 2.5.1.3), encoded by pbk:Back11_63430 or vpr:Vpar_0459.
- ATP + Thiamine phosphate => TPP + ADP in the cytosol. ATP:thiamin-phosphate phosphotransferase (EC 2.7.4.16), encoded by bwh:A9C19_18515 or vpr:Vpar_1042.
- H2O + TPP <=> Phosphate + H+ + Thiamine phosphate in the cytosol. Thiamin Diphosphate Phosphohydrolase (EC 3.6.1.15), encoded by vpr:Vpar_0854 or psuu:Psuf_007680.
- H2O + Thiamine phosphate => Thiamin + Phosphate + H+ in the cytosol. Rxnqt-4191.D (EC 3.1.3.-, 3.1.3.100, 3.1.3.2), encoded by vpr:Vpar_0854 or psuu:Psuf_007680 or llm:llmg_1854.
- ATP + Toxopyrimidine <=> ADP + H+ + 4-Amino-5-phosphomethyl-2-methylpyrimidine in the cytosol. Hydroxymethylpyrimidine Kinase (Phosphorylating) (EC 2.7.1.49), encoded by vpr:Vpar_0314.
- 4-Amino-5-phosphomethyl-2-methylpyrimidine + ATP <=> ADP + 4-Amino-2-methyl-5-diphosphomethylpyrimidine in the cytosol. Hydroxymethylpyrimidine Phosphokinase (EC 2.7.4.7), encoded by vpr:Vpar_0314.
- Pyruvate + H+ + Glyceraldehyde3-phosphate => 1-deoxy-D-xylulose5-phosphate + CO2 in the cytosol. 1-Deoxy-D-Xylulose-5-Phosphate Synthase (EC 2.2.1.7), encoded by vrm:44547418_00074 or vdn:NCTC11831_00324.

Subsystem: Thiamine metabolism